maltose degradation in an organism or community that the file does not name
Subsystem of ecoli_k12_genome (kshitijtandon/fisabio-gapseq-workshop), a genome-scale metabolic model of an organism or community that the file does not name. It holds 4 reactions and 2 genes.

- Phosphate + Maltose → D-Glucose + beta-D-Glucose 1-phosphate in the cytosol. Maltose:phosphate 1-beta-D-glucosyltransferase (EC 2.4.1.8), encoded by NP_415832.1.
- beta-D-Glucose 1-phosphate ⇌ beta-D-Glucose 6-phosphate in the cytosol. beta-D-Glucose 1-phosphate 1,6-phosphomutase (EC 5.4.2.6), encoded by NP_415833.1.
- Phosphate + beta-Maltose → beta-D-Glucose 1-phosphate + ALPHA-D-GLUCOSE in the cytosol. Maltose:phosphate 1-beta-D-glucosyltransferase (EC 2.4.1.8), encoded by NP_415832.1.
- Phosphate + Maltose → beta-D-Glucose 1-phosphate + ALPHA-D-GLUCOSE in the cytosol. Maltose:phosphate 1-beta-D-glucosyltransferase (EC 2.4.1.8), encoded by NP_415832.1.